peptidoglycan recycling I in an organism or community that the file does not name
Subsystem of GCA_002959915.1 (dienerlab/2026_strain_course), a genome-scale metabolic model of an organism or community that the file does not name. It holds 6 reactions and 4 genes.

1. D-Glucosamine 1-phosphate 1,6-phosphomutase (rxn01485_c0), EC 5.4.2.10
   D-Glucosamine1-phosphate <=> D-Glucosamine phosphate  (cytosol)
   Genes: PPDE01000001_1_64

2. Acetyl-CoA:D-glucosamine-1-phosphate N-acetyltransferase (rxn03638_c0), EC 2.3.1.157
   Acetyl-CoA + D-Glucosamine1-phosphate => H+ + CoA + N-Acetyl-D-glucosamine1-phosphate  (cytosol)
   Genes: PPDE01000008_1_7

3. UTP:N-acetyl-alpha-D-glucosamine-1-phosphate uridylyltransferase (rxn00293_c0), EC 2.7.7.23
   UTP + N-Acetyl-D-glucosamine1-phosphate <=> PPi + UDP-N-acetylglucosamine  (cytosol)
   Genes: PPDE01000008_1_7

4. Phosphoenolpyruvate:UDP-N-acetyl-D-glucosamine 1-carboxyvinyl-transferase (rxn00461_c0), EC 2.5.1.7
   Phosphoenolpyruvate + UDP-N-acetylglucosamine => Phosphate + UDP-N-acetylglucosamine enolpyruvate  (cytosol)
   Genes: PPDE01000011_1_83

5. UDP-N-acetylmuramate:NADP+ oxidoreductase (rxn02284_c0), EC 1.3.1.98
   H+ + NADH + UDP-N-acetylglucosamine enolpyruvate => NAD + UDP-MurNAc  (cytosol)
   Genes: PPDE01000010_1_37

6. UDP-N-acetylmuramate:NADP+ oxidoreductase (rxn02285_c0), EC 1.3.1.98
   H+ + NADPH + UDP-N-acetylglucosamine enolpyruvate => NADP + UDP-MurNAc  (cytosol)
   Genes: PPDE01000010_1_37

Genes: PPDE01000008_1_7, PPDE01000011_1_83, PPDE01000001_1_64, PPDE01000010_1_37